Nicotinate and nicotinamide metabolism in Sinorhizobium fredii USDA 257
Subsystem of Path2Models BMID000000142285, a genome-scale metabolic model of Sinorhizobium fredii USDA 257. It holds 19 reactions and 18 genes.
The model assigns no subsystems; reactions are grouped by the KEGG pathway of their KEGG reaction, so a group may be only a fragment of its pathway. Arrows are two-way because the pipeline did not curate directions.

1. Maleate cis-trans-isomerase (MNXR3385_i), EC 5.2.1.1
   fumarate(2-) ⇌ maleate(2-)  (intracellular)
   Genes: USDA257_c31360

2. L-aspartate:oxygen oxidoreductase (MNXR55085_i), EC 1.4.3.16
   H(+) + hydrogen peroxide + Iminoaspartate ⇌ dioxygen + L-aspartate(1-)  (intracellular)
   Genes: USDA257_c08200

3. L-aspartate:NADP+ oxidoreductase (deaminating) (MNXR60407_i), EC 1.4.1.21
   H(+) + H(+) + Iminoaspartate + NADPH ⇌ L-aspartate(1-) + NADP(+)  (intracellular)
   Genes: USDA257_c08200

4. L-aspartate:NAD+ oxidoreductase (deaminating) (MNXR55081_i), EC 1.4.1.21
   H(+) + H(+) + NADH(2-) + Iminoaspartate ⇌ L-aspartate(1-) + NAD(+)  (intracellular)
   Genes: USDA257_c08200

5. deamido-NAD+:ammonia ligase (AMP-forming) (MNXR3769_i), EC 6.3.1.5, 6.3.5.1
   H(+) + diphosphate(3-) + AMP + NAD(+) ⇌ NH4(+) + ATP + deamido-NAD(2-)  (intracellular)
   Genes: USDA257_c14640 or USDA257_c41210

6. ATP:nicotinamide-nucleotide adenylyltransferase (MNXR3836_i), EC 2.7.7.1, 2.7.7.18
   H(+) + nicotinate beta-D-ribonucleotide + ATP ⇌ diphosphate(3-) + deamido-NAD(2-)  (intracellular)
   Genes: USDA257_c56810

7. Deamido-NAD+:L-glutamine amido-ligase (AMP-forming) (MNXR33034_i), EC 6.3.1.5, 6.3.5.1
   H2O + ATP + deamido-NAD(2-) + L-glutamine zwitterion ⇌ H(+) + diphosphate(3-) + AMP + NAD(+) + L-glutamate  (intracellular)
   Genes: USDA257_c14640 or USDA257_c41210

8. ATP:nicotinamide-nucleotide adenylyltransferase (MNXR3827_i), EC 2.7.7.1, 2.7.7.18
   H(+) + ATP + beta-nicotinamide D-ribonucleotide ⇌ diphosphate(3-) + NAD(+)  (intracellular)
   Genes: USDA257_c56810

9. ATP:NAD+ 2'-phosphotransferase (MNXR3759_i), EC 2.7.1.23
   H(+) + NADP(+) + ADP ⇌ ATP + NAD(+)  (intracellular)
   Genes: USDA257_c33670 or USDA257_c35880 or USDA257_c53270 or USDA257_c53280 or USDA257_c53290

10. NADPH:NAD+ oxidoreductase (MNXR3771_i), EC 1.6.1.1, 1.6.1.2
   NADPH + NAD(+) ⇌ NADH(2-) + NADP(+)  (intracellular)
   Genes: USDA257_c35880 or USDA257_c53270 or USDA257_c53280 or USDA257_c53290 or USDA257_c33670

11. Nicotinate-nucleotide:pyrophosphate phosphoribosyltransferase (carboxylating) (MNXR55770_i), EC 2.4.2.19
   2 H(+) + 5-phosphoribosyl diphosphate + quinolinate(2-) ⇌ diphosphate(3-) + CO(2) + nicotinate beta-D-ribonucleotide  (intracellular)
   Genes: USDA257_c08210

12. Nicotinate D-ribonucleotide phosphohydrolase (MNXR3870_i), EC 3.1.3.5
   nicotinate beta-D-ribonucleotide + H2O ⇌ beta-D-ribosylnicotinate + phosphate  (intracellular)
   Genes: USDA257_c35720 or USDA257_c52710

13. Nicotinate D-ribonucleoside:orthophosphate ribosyltransferase (MNXR3856_i), EC 2.4.2.1
   H(+) + nicotinate + alpha-D-ribose 1-phosphate(2-) ⇌ beta-D-ribosylnicotinate + phosphate  (intracellular)
   Genes: USDA257_c59560

14. Nicotinate D-ribonucleotide:diphosphate phosphoribosyltransferase (MNXR55749_i), EC 2.4.2.11
   H(+) + nicotinate + 5-phosphoribosyl diphosphate ⇌ diphosphate(3-) + nicotinate beta-D-ribonucleotide  (intracellular)
   Genes: USDA257_c01930

15. Nicotinamide amidohydrolase (MNXR3835_i), EC 3.5.1.19
   H2O + nicotinamide ⇌ NH4(+) + nicotinate  (intracellular)
   Genes: USDA257_c01920

16. glycerone phosphate:iminosuccinate alkyltransferase (cyclizing) (MNXR55871_i), EC 2.5.1.72
   Iminoaspartate + glycerone phosphate ⇌ 2 H2O + quinolinate(2-) + phosphate  (intracellular)
   Genes: USDA257_c08190

17. Nicotinamide ribonucleotide phosphohydrolase (MNXR15016_i), EC 3.1.3.5
   H2O + beta-nicotinamide D-ribonucleotide ⇌ beta-nicotinamide D-riboside + phosphate  (intracellular)
   Genes: USDA257_c35720 or USDA257_c52710

18. N-ribosylnicotinamide ribohydrolase (MNXR56074_i), EC 3.2.2.1, 3.2.2.3
   H(+) + nicotinamide + beta-D-ribose ⇌ beta-nicotinamide D-riboside + H2O  (intracellular)
   Genes: USDA257_c00530

19. N-Ribosylnicotinamide:orthophosphate ribosyltransferase (MNXR4360_i), EC 2.4.2.1
   H(+) + nicotinamide + alpha-D-ribose 1-phosphate(2-) ⇌ beta-nicotinamide D-riboside + phosphate  (intracellular)
   Genes: USDA257_c59560